One subsystem of KBase model GCF_000217635.1, a genome-scale metabolic model of Buchnera aphidicola (Cinara tujafilina): 11 reactions and 3 genes.
The model file names no subsystems; reactions are grouped by the subsystem or pathway that their identifiers have in BiGG, VMH, KEGG or MetaCyc, so a group may be only a fragment of its pathway.

- 0.5 O2 [cytosol] + 2.5 H+ [cytosol] + Ubiquinol-8 [cytosol] -> H2O [cytosol] + 2.5 H+ [extracellular space] + Ubiquinone-8 [cytosol]. cytochrome oxidase bo3 (ubiquinol-8: 2.5 protons), encoded by BCTU_RS01560 or BCTU_RS01550 or BCTU_RS01555.
- H2O [cytosol] + ATP [cytosol] + Mg [extracellular space] -> ADP [cytosol] + Phosphate [cytosol] + H+ [cytosol] + Mg [cytosol]. Mg2+-importing ATPase (EC 3.6.3.2, 7.2.2.m), no gene assigned.
- O2 [extracellular space] <-> O2 [cytosol]. O2 transport via diffusion, no gene assigned.
- CO2 [extracellular space] <-> CO2 [cytosol]. CO2 transporter via diffusion, no gene assigned.
- ADP [cytosol] + Phosphate [cytosol] + Ca2+ [extracellular space] + H+ [cytosol] -> H2O [cytosol] + ATP [cytosol] + Ca2+ [cytosol]. calcium efflux  via ABC system (EC 3.6.3.-, 3.6.3.8, 7.2.2.h), no gene assigned.
- Cl- [extracellular space] -> Cl- [cytosol]. chlorideion transport out via diffusion, no gene assigned.
- NH3 [extracellular space] -> NH3 [cytosol]. Ammonia transport via diffusion, no gene assigned.
- 2 Phosphate [extracellular space] + D-glucose-6-phosphate [cytosol] -> 2 Phosphate [cytosol] + D-glucose-6-phosphate [extracellular space]. Glucose-6-phosphate transport via phosphate antiport, no gene assigned.
- Sulfate [extracellular space] + H+ [extracellular space] -> Sulfate [cytosol] + H+ [cytosol]. sulfate transport in via proton symport (EC 2.A.53.-.-), no gene assigned.
- Co2+ [extracellular space] -> Co2+ [cytosol]. cobalt transport in/out via permease (no H+), no gene assigned.
- N2 [cytosol] -> N2 [extracellular space]. Nitrogen exchange, diffusion, no gene assigned.

Subsystem: Transport